AGORA2 Helicobacter pylori Hp H 29: Vitamin B2 metabolism
Organism: Helicobacter pylori Hp H 29
11 reactions and 10 genes.
Reactions are grouped by the subsystem they have in other AGORA2 strains.

- D-ribulose 5-phosphate(2-) → 3,4-dihydroxy-2-butanone 4-phosphate + Formate + H+ in the cytoplasm. 3,4-Dihydroxy-2-butanone-4-phosphate synthase (EC 4.1.99.12), encoded by 992042.3.881_6.peg.
- 4-(1-D-Ribitylamino)-5-aminouracil + 3,4-dihydroxy-2-butanone 4-phosphate → 6,7-Dimethyl-8-(1-D-ribityl)lumazine + 2 H2O + phosphate in the cytoplasm. riboflavin synthase (EC 2.5.1.9), encoded by 992042.3.82_8.peg.
- 2 6,7-Dimethyl-8-(1-D-ribityl)lumazine → 4-(1-D-Ribitylamino)-5-aminouracil + Riboflavin in the cytoplasm. riboflavin synthase (EC 2.5.1.9), encoded by 992042.3.65_10.peg.
- ATP + Riboflavin → ADP + FMN + H+ in the cytoplasm. Riboflavin Kinase (EC 2.7.1.26), encoded by 992042.3.454_17_19.peg.
- ATP + FMN + H+ → FAD + Diphosphate in the cytoplasm. FMN Adenylyltransferase (EC 2.7.7.2), encoded by 992042.3.454_17_19.peg.
- 2,5-Diamino-6-(ribosylamino)-4-(3H)-pyrimidinone 5-phosphate + H2O + H+ → 5-Amino-6-(5-phosphoribosylamino)uracil + Ammonium in the cytoplasm. diaminohydroxyphosphoribosylaminopryrimidine deaminase (25drapp) (EC 3.5.4.26), encoded by 992042.3.1575_2_5.peg.
- 5-Amino-6-(5-phosphoribosylamino)uracil + H+ + NADPH → 5-Amino-6-(5-phosphoribitylamino)uracil + NADP+ in the cytoplasm. 5-amino-6-(5-phosphoribosylamino)uracil reductase (EC 1.1.1.193), encoded by 992042.3.1575_2_5.peg.
- 4 Fe2+ + 4 H+ + O2 → 4 Fe3+ + 2 H2O in the cytoplasm. Ferroxidase (EC 1.16.3.1), encoded by AYS19_RS01620.
- GTP + 3 H2O → 2,5-Diamino-6-hydroxy-4-(5-phosphoribosylamino)-pyrimidine + Formate + 2 H+ + Diphosphate in the cytoplasm. GTP cyclohydrolase II (EC 3.5.4.25), encoded by 992042.3."878.peg or 992042.3.881_6".peg.
- 2,5-Diamino-6-hydroxy-4-(5-phosphoribosylamino)-pyrimidine + H2O + H+ → 5-Amino-6-(5-phosphoribosylamino)uracil + Ammonium in the cytoplasm. diaminohydroxyphosphoribosylaminopyrimidine deaminase (EC 3.5.4.26), encoded by AYS19_RS07625 and AYS19_RS07625.
- ATP + GTP → AMP + Guanosine 3-diphosphate 5-triphosphate + H+ in the cytoplasm. GTP diphosphokinase (EC 2.7.6.5), encoded by AYS19_RS04110.